Xenobiotics metabolism in Salmonella enterica subsp enterica serovar Typhimurium str SL1344
Subsystem of AGORA2 Salmonella enterica subsp enterica serovar Typhimurium str SL1344, a genome-scale metabolic model of Salmonella enterica subsp enterica serovar Typhimurium str SL1344, version 2.01. It holds 48 reactions and 42 genes.

1. alcophosphamide:NAD+ oxidoreductase (APOR)
   Aldophosphamide + H+ + NADH <-> Alcophosphamide + NAD+  (cytosol)
   Genes: WP_000152563.1 or SL1344_RS23010 or WP_000864924.1 or SL1344_RS08735 or WP_001058724.1 or SL1344_RS07805

2. 2-carboxybenzaldehyde dehydrogenase (CBZALDDH)
   H2O + NAD+ + o-Formylbenzoic acid <-> 2 H+ + NADH + Phthalate  (cytosol)
   Genes: WP_001289141.1 or WP_000799940.1 or SL1344_RS18250

3. 2-Hydroxy-6-oxo-6-(2-carboxyphenyl)-hexa-2,4-dienoate hydrolase (HOHDNTH)
   2-Hydroxy-6-oxo-6-(2-carboxyphenyl)-hexa-2,4-dienoate + H2O <-> H+ + 2-Oxopent-4-enoate + Phthalate  (cytosol)
   Genes: WP_001098914.1 or SL1344_RS10440

4. 2-Hydroxy-6-oxo-(2-aminophenyl)-hexa-2,4-dienoate benzoylhydrolase (HOAPHDBH)
   2-Hydroxy-6-oxo-(2-aminophenyl)-hexa-2,4-dienoate + H2O <-> anthranilate + H+ + 2-Oxopent-4-enoate  (cytosol)
   Genes: SL1344_RS10440 or WP_001098914.1

5. 2-Hydroxy-6-oxo-octa-2,4-dienoate acylhydrolase (HOODAH)
   2-Hydroxy-6-oxo-octa-2,4-dienoate + H2O <-> H+ + 2-Oxopent-4-enoate + Propionate  (cytosol)
   Genes: WP_001098914.1 or SL1344_RS10440

6. 2-chloro-2,5-dihydro-5-oxofuran-2-acetate lyase (CDHOFAL)
   H+ + 2,3,5-Trichloro-cis,cis-muconate <-> Hydrochloric Acid + 2,5-Dichloro-carboxymethylenebut-2-en-4-olide  (cytosol)
   Genes: WP_001129708.1

7. 3-Chloro-cis,cis-muconate cycloisomerisation (CLMCI)
   3-Chloro-cis,cis-muconate + H+ <-> Hydrochloric Acid + 4-Carboxymethylenebut-2-en-4-olide  (cytosol)
   Genes: WP_001129708.1

8. 2,5-Dichloro-cis,cis-muconate synthase (DCMS)
   Hydrochloric Acid + trans-2-Chlorodienelactone <-> 2,5-Dichloro-cis,cis-muconate + H+  (cytosol)
   Genes: WP_001129708.1

9. Dichloromethane chloride-lyase (chloride-hydrolysing) (DCMTHCL)
   Dichloromethane + H2O <-> 2 Hydrochloric Acid + formaldehyde  (cytosol)
   Genes: SL1344_RS20260 or WP_000281718.1 or SL1344_RS16555

10. formaldehyde:NAD+ oxidoreductase (mycothiol-formylating) (FALDOR)
   formaldehyde + Mycothiol + NAD+ <-> H+ + NADH + S-Formylmycothiol  (cytosol)
   Genes: WP_001289141.1 or WP_000799940.1 or SL1344_RS18250

11. Cyclohexylamine:oxygen oxidoreductase (deaminating) (CHAOR)
   Cyclohexylamine + H2O + O2 -> Cyclohexanone + Hydrogen peroxide + Ammonium  (cytosol)
   Genes: WP_000989177.1 or SL1344_RS13565

12. cyclohexane-1,2-dione acylhydrolase (decyclizing) (CHDAH)
   6-Oxohexanoate + H+ <-> Cyclohexan-1,2-dione + H2O  (cytosol)
   Genes: SL1344_RS11185

13. Cyanohydrin benzaldehyde-lyase (CHNZALDL)
   Cyanohydrin <-> hydrogen cyanide + Ketone  (cytosol)
   Genes: WP_001186146.1

14. cis-2-Chloro-4-carboxymethylenebut-2-en-1,4-olide cis-trans-isomerase (CLCMBCT)
   cis-2-Chlorodienelactone <-> trans-2-Chlorodienelactone  (cytosol)
   Genes: SL1344_RS11180

15. cis-3-Chloro-2-propene-1-ol:NAD+ oxidoreductase (CLPOR)
   cis-3-Chloro-2-propene-1-ol + NAD+ <-> cis-3-Chloroallyl aldehyde + H+ + NADH  (cytosol)
   Genes: SL1344_RS07805 or WP_001058724.1 or SL1344_RS08735 or WP_000864924.1 or SL1344_RS23010 or WP_000152563.1

16. Cephalosporin-C acetylhdrolase (CSPRNAH)
   Cephalosporin C + H2O <-> Acetate + Deacetylcephalosporin C + H+  (cytosol)
   Genes: WP_000213959.1

17. 2,2-Dialkylglycine carboxylyase(amino-transferring) (DAGCL)
   2,2-Dialkylglycine + 2 H+ + Pyruvate <-> L-alanine + CO2 + Dialkyl ketone  (cytosol)
   Genes: WP_000780210.1

18. Malonyl-CoA:3,4-dichloroaniline N-malonyltransferase (DCAMT)
   3,4-Dichloroaniline + Malonyl-CoA <-> N-(3,4-Dichlorophenyl)-malonamate + CoA  (cytosol)
   Genes: SL1344_RS07885 or WP_000200329.1

19. 5,6-dihydro-5-fluorouracil amidohydrolase (DHFUAH)
   5,6-Dihydro-5-fluorouracil + H2O <-> alpha-Fluoro-beta-ureidopropionic acid + H+  (cytosol)
   Genes: SL1344_RS12720

20. 5-deoxy-5-fluorocytidine aminohydrolase (DOFCAH)
   5-Deoxy-5-fluorocytidine + H2O + H+ <-> 5-Deoxy-5-fluorouridine + Ammonium  (cytosol)
   Genes: SL1344_RS02750

21. N-Formimino-L-aspartate iminohydrolase (FASPIH)
   H2O + N-Formimino-L-aspartate <-> N-Formyl-L-aspartate + Ammonium  (cytosol)
   Genes: SL1344_RS02675

22. ATP:5-fluorodeoxyuridine 5-phosphotransferase (FDOUPT)
   5-Fluorodeoxyuridine + ATP <-> 5-Fluorodeoxyuridine monophosphate + ADP  (cytosol)
   Genes: WP_001173663.1

23. 5-fluoromuconolactone lyase (decyclizing) (FMLL)
   2-Fluoro-cis,cis-muconate + H+ <-> 5-Fluoromuconolactone  (cytosol)
   Genes: WP_001129708.1

24. ATP:5-fluorouridine 5-phosphotransferase (FUDNPT)
   5-Fluorouridine + ATP <-> 5-Fluorouridine monophosphate + ADP  (cytosol)
   Genes: SL1344_RS15400 or WP_000806780.1

25. 5-fluorouridine monophosphate:diphosphate phospho-alpha-D-ribosyl-transferase (FUMNPRT)
   5-Fluorouracil + H+ + 5-Phospho-alpha-D-ribose 1-diphosphate <-> 5-Fluorouridine monophosphate + Diphosphate  (cytosol)
   Genes: WP_000334204.1 or SL1344_RS12120

26. ATP:guanidinoethyyl-methyl-phosphate phosphotransferase (GEMPPT)
   ATP + Guanidinoethyl methyl phosphate <-> ADP + H+ + N-Phosphoguanidinoethyl methyl phosphate  (cytosol)
   Genes: SL1344_RS12835 or WP_000529555.1

27. Trichloroethanol:NAD+ Oxidoreductase (HMR_7038), EC 1.1.1.1
   Chloral Hydrate + H+ + NADH -> Trichloroethanol + H2O + NAD+  (cytosol)
   Genes: SL1344_RS07805 or WP_001058724.1 or SL1344_RS23010 or WP_000152563.1 or SL1344_RS08735 or WP_000864924.1
   KEGG R07105

28. 4-Hydroxymethylsalicylaldehyde: NAD+ Oxidoreductase (HMSALDOR)
   2-Hydroxy-4-hydroxymethyl-benzaldehyde + H2O + NAD+ <-> 4-Hydroxymethylsalicylate + 2 H+ + NADH  (cytosol)
   Genes: WP_000799940.1 or WP_001289141.1 or SL1344_RS18250

29. 1-Hydroxy-2-naphthaldehyde: NAD+ Oxidoreductase (HNALDOR)
   1-Hydroxy-2-naphthaldehyde + H2O + NAD+ <-> 1-Hydroxy-2-naphthoate + 2 H+ + NADH  (cytosol)
   Genes: SL1344_RS18250 or WP_001289141.1 or WP_000799940.1

30. 2-hydroxy-6-oxocyclohexane-1-carbonyl-CoA hydrolase (decyclizing) (HOCHCCOAH)
   6-Oxo-2-hydroxycyclohexane-1-carboxyl-CoA + H2O <-> 3-Hydroxypimelyl-CoA + H+  (cytosol)
   Genes: WP_000425488.1 or SL1344_RS11270

31. 6-oxocyclohex-1-ene-1-carbonyl-CoA hydrolase (decyclizing) (OCHCCOAH)
   6-Ketoxycyclohex-1-ene-1-carboxyl-CoA + 2 H2O <-> 3-Hydroxypimelyl-CoA + H+  (cytosol)
   Genes: WP_001098914.1 or SL1344_RS10440

32. 4-hydroxy-5-phenyltetrahydro-1,3-oxazin-2-one:NAD+ oxidoreductase (HPTHOOR)
   4-Hydroxy-5-phenyltetrahydro-1,3-oxazin-2-one + NAD+ <-> 5-Phenyl-1,3-oxazinane-2,4-dione + H+ + NADH  (cytosol)
   Genes: SL1344_RS07805 or WP_001058724.1 or WP_000864924.1 or SL1344_RS08735 or SL1344_RS23010 or WP_000152563.1

33. 3-Isopropylbut-3-enoyl-CoA thioesterase (IPBET)
   3-Isopropylbut-3-enoyl-CoA + H2O <-> 3-Isopropylbut-3-enoic acid + CoA + 2 H+  (cytosol)
   Genes: SL1344_RS11270 or WP_000425488.1

34. 4-Isopropenyl-2-oxy-cyclohexanecarboxyl-CoA Hydrolase (IPOCHCCOAH)
   4-Isopropenyl-2-ketocyclohexane-1-carboxyl-CoA + H2O <-> 3-Isopropenylpimelyl-CoA + H+  (cytosol)
   Genes: SL1344_RS10440 or WP_001098914.1

35. 2-Ketocyclohexane-1-carboxyl-CoA Hydrolase (KCHCCOAH)
   2-Oxocyclohexane-1-carbonyl-CoA + H2O <-> 2 H+ + Pimeloyl-CoA  (cytosol)
   Genes: WP_000425488.1 or SL1344_RS11270

36. ATP:5-methyldeoxycytidine-5-phosphate phosphotransferase (MDOCPPT)
   ATP + Deoxy-5-methylcytidylate <-> 5-Methyldeoxycytidine diphosphate + ADP  (cytosol)
   Genes: WP_000224567.1

37. 3-Methylsalicylaldehyde: NAD+ Oxidoreductase (MSALDOR)
   H2O + 2-Hydroxy-3-methylbenzaldehyde + NAD+ <-> 3-Methylsalicylate + 2 H+ + NADH  (cytosol)
   Genes: SL1344_RS18250 or WP_001289141.1 or WP_000799940.1

38. 1-Naphthaldehyde: NAD+ Oxidoreductase (NPTHALDOR)
   1-Naphthaldehyde + H2O + NAD+ <-> alpha-Naphthoic acid + 2 H+ + NADH  (cytosol)
   Genes: SL1344_RS18250 or WP_001289141.1 or WP_000799940.1

39. 2-Naphthaldehyde: NAD+ Oxidoreductase (NPTHLTOR)
   2-Naphthaldehyde + H2O + NAD+ <-> beta-Naphthoic acid + 2 H+ + NADH  (cytosol)
   Genes: SL1344_RS18250 or WP_000799940.1 or WP_001289141.1

40. 6-Oxo-2-hydroxy-7-(4-chlorophenyl)-3,8,8-trichloroocta-2E,4E,7E-trienoate hydrolase (OHTCOTH)
   6-Oxo-2-hydroxy-7-(4-chlorophenyl)-3,8,8-trichloroocta-2E,4E,7E- trienoate + H2O <-> 2-(4-Chlorophenyl)-3,3-dichloropropenoate + H+ + 2-Hydroxy-3-chloropenta-2,4-dienoate  (cytosol)
   Genes: SL1344_RS10440 or WP_001098914.1

41. Penicillin hydrolase (PCNH)
   H2O + Penicillin <-> H+ + Penicilloic acid  (cytosol)
   Genes: SL1344_RS12720

42. Penicillin G Hydrolase (PNCLNH)
   H2O + Penicillin G -> Benzylpenicilloic acid + H+  (cytosol)
   Genes: SL1344_RS12720

43. Paraoxon Hydrolase (POXNH)
   H2O + Paraoxon <-> 4-nitrophenolate + Diethylphosphoric acid + H+  (cytosol)
   Genes: SL1344_RS02210 or WP_001526311.1

44. Parathion Hydrolase (PTHNH)
   H2O + Parathion <-> 4-nitrophenolate + Diethylthiophosphoric acid + H+  (cytosol)
   Genes: WP_001526311.1 or SL1344_RS02210

45. 2-phenyl-1,3-propanediol monocarbamate:NAD+ oxidoreductase (PPDMCOR)
   2-Phenyl-1,3-propanediol monocarbamate + NAD+ <-> 3-Carbamoyl-2-phenylpropionaldehyde + H+ + NADH  (cytosol)
   Genes: SL1344_RS23010 or WP_000152563.1 or WP_000864924.1 or SL1344_RS08735 or WP_001058724.1 or SL1344_RS07805

46. trans-3-Chloro-2-propene-1-ol:NAD+ oxidoreductase (TCLPOR)
   NAD+ + trans-3-Chloro-2-propene-1-ol <-> H+ + NADH + trans-3-Chloroallyl aldehyde  (cytosol)
   Genes: WP_000152563.1 or SL1344_RS23010 or SL1344_RS08735 or WP_000864924.1 or SL1344_RS07805 or WP_001058724.1

47. 6-thioinosine 5-monophosphate:NAD+ oxidoreductase (TIMNPOR)
   6-Thioinosine 5-monophosphate + H2O + NAD+ <-> 6-Thioxanthine 5-monophosphate + H+ + NADH  (cytosol)
   Genes: WP_000944174.1

48. ATP:viomycin O-phosphotransferase (VMCNPT)
   ATP + Viomycin <-> ADP + H+ + O-Phosphoviomycin  (cytosol)
   Genes: SL1344_RS21745 or WP_000002902.1